One subsystem of AGORA2 Klebsiella pneumoniae subsp pneumoniae KPNIH23, a genome-scale metabolic model of Klebsiella pneumoniae subsp pneumoniae KPNIH23, version 2.01: 13 reactions and 14 genes.
Reactions are grouped by the subsystem they have in other AGORA2 strains.

reaction | equation | compartment | EC | gene rule | PMID
adenylsuccinate lyase | N6-(1,2-Dicarboxyethyl)-AMP <=> AMP + Fumarate | cytoplasm | 4.3.2.2 | WP_004150804.1 or KPNIH23_RS17860 or KPNIH23_RS17860 or WP_004150804.1 | -
adenylosuccinate lyase | (S)-2-[5-Amino-1-(5-phospho-D-ribosyl)imidazole-4-carboxamido]succinate <=> 5-Amino-1-(5-Phospho-D-ribosyl)imidazole-4-carboxamide + Fumarate | cytoplasm | 4.3.2.2 | WP_004150804.1 or KPNIH23_RS17860 or WP_004150804.1 or KPNIH23_RS17860 | -
Phosphoribosylaminoimidazolecarboxamide Formyltransferase | 10-Formyltetrahydrofolate + 5-Amino-1-(5-Phospho-D-ribosyl)imidazole-4-carboxamide <=> 5-Formamido-1-(5-phospho-D-ribosyl)imidazole-4-carboxamide + 5,6,7,8-Tetrahydrofolate | cytoplasm | 2.1.2.3 | 1168064.3.5258_12.peg | -
IMP Cyclohydrolase | Water + IMP <=> 5-Formamido-1-(5-phospho-D-ribosyl)imidazole-4-carboxamide | cytoplasm | 2.1.2.3, 3.5.4.10 | 1168064.3.5258_12.peg | -
Glutamine Phosphoribosyldiphosphate Amidotransferase | L-glutamine + Water + 5-Phospho-alpha-D-ribose 1-diphosphate => L-glutamate + Diphosphate + 5-Phospho-beta-D-ribosylamine | cytoplasm | 2.4.2.14 | 1168064.3.17.peg | -
phosphoribosylglycinamide synthetase | ATP + Glycine + 5-Phospho-beta-D-ribosylamine => ADP + N1-(5-Phospho-D-ribosyl)glycinamide + proton + hydrogenphosphate | cytoplasm | 6.3.4.13 | 1168064.3.5259.peg | -
phosphoribosylglycinamide formyltransferase, irreversible | 10-Formyltetrahydrofolate + N1-(5-Phospho-D-ribosyl)glycinamide => N2-Formyl-N1-(5-phospho-D-ribosyl)glycinamide + proton + 5,6,7,8-Tetrahydrofolate | cytoplasm | 2.1.2.2 | 1168064.3.2840_3.peg or 1168064.3.982_4.peg | -
Phosphoribosylformylglycinamidine Synthase | ATP + N2-Formyl-N1-(5-phospho-D-ribosyl)glycinamide + L-glutamine + Water => ADP + 2-(Formamido)-N1-(5-phospho-D-ribosyl)acetamidine + L-glutamate + proton + hydrogenphosphate | cytoplasm | 6.3.5.3 | 1168064.3.1468_5_6.peg or 1168064.3.1468_5_6.peg | -
phosphoribosylaminoimidazole synthase | ATP + 2-(Formamido)-N1-(5-phospho-D-ribosyl)acetamidine => ADP + 5-amino-1-(5-phospho-D-ribosyl)imidazole + 2 proton + hydrogenphosphate | cytoplasm | 6.3.3.1 | 1168064.3.2839_8.peg | -
Phosphoribosylaminoimidazole carboxylase | 5-amino-1-(5-phospho-D-ribosyl)imidazole + ATP + Bicarbonate => 5-amino-1-(5-phospho-D-ribosyl)imidazole-4-carboxylate + ADP + proton + hydrogenphosphate | cytoplasm | 4.1.1.21 | 1168064.3.4641_9.peg | -
phosphoribosylaminoimidazolesuccinocarboxamide synthase | 5-amino-1-(5-phospho-D-ribosyl)imidazole-4-carboxylate + L-aspartate + ATP => (S)-2-[5-Amino-1-(5-phospho-D-ribosyl)imidazole-4-carboxamido]succinate + ADP + proton + hydrogenphosphate | cytoplasm | 6.3.2.6 | 1168064.3.2824_10.peg | -
GAR transformylase-T | ATP + Formate + N1-(5-Phospho-D-ribosyl)glycinamide => ADP + N2-Formyl-N1-(5-phospho-D-ribosyl)glycinamide + proton + hydrogenphosphate | cytoplasm | 2.1.2.- | KPNIH23_RS23025 or WP_004151450.1 | -
Insosine Kinase | ATP + Inosine => ADP + proton + IMP | cytoplasm | 2.7.1.73 | KPNIH23_RS06840 | -

Genes: WP_004150804.1, KPNIH23_RS17860, 1168064.3.5258_12.peg, 1168064.3.4641_9.peg, 1168064.3.2840_3.peg, 1168064.3.982_4.peg, KPNIH23_RS23025, WP_004151450.1, 1168064.3.17.peg, KPNIH23_RS06840, 1168064.3.5259.peg, 1168064.3.2839_8.peg, 1168064.3.2824_10.peg, 1168064.3.1468_5_6.peg

Subsystem: Purine synthesis